One subsystem of Phenylobacterium-zucineum (paromita98/RECONSTRUCTION-OF-GENOME-SCALE-METABOLIC-MODEL), a genome-scale metabolic model of Phenylobacterium zucineum: 33 reactions and 2 genes.

- ATP + CoA + Butyrate → H+ + AMP + PPi + Butyryl-CoA in the cytosol. Butanoate:CoA ligase (AMP-forming) (EC 6.2.1.2, 6.2.1.3), encoded by NC_011144_1_2306862_2308418 or NC_011144_1_2389180_2390715.
- ATP + CoA + Palmitate → H+ + AMP + PPi + Palmitoyl-CoA in the cytosol. Palmitate:CoA ligase (AMP-forming) (EC 6.2.1.2, 6.2.1.3), encoded by NC_011144_1_2306862_2308418 or NC_011144_1_2389180_2390715.
- ATP + CoA + fa1 → AMP + PPi + fa1coa in the cytosol. FACOAL140(ISO) (EC 6.2.1.2, 6.2.1.3), encoded by NC_011144_1_2306862_2308418 or NC_011144_1_2389180_2390715.
- ATP + CoA + fa4 → AMP + PPi + fa4coa in the cytosol. FACOAL150(anteiso) (EC 6.2.1.2, 6.2.1.3), encoded by NC_011144_1_2306862_2308418 or NC_011144_1_2389180_2390715.
- ATP + CoA + fa3 → AMP + PPi + fa3coa in the cytosol. FACOAL150(ISO) (EC 6.2.1.2, 6.2.1.3), encoded by NC_011144_1_2306862_2308418 or NC_011144_1_2389180_2390715.
- ATP + CoA + fa6 → AMP + PPi + fa6coa in the cytosol. FACOAL160(ISO) (EC 6.2.1.2, 6.2.1.3), encoded by NC_011144_1_2306862_2308418 or NC_011144_1_2389180_2390715.
- ATP + CoA + fa12 → AMP + PPi + fa12coa in the cytosol. FACOAL170(anteiso) (EC 6.2.1.2, 6.2.1.3), encoded by NC_011144_1_2306862_2308418 or NC_011144_1_2389180_2390715.
- ATP + CoA + fa11 → AMP + PPi + fa11coa in the cytosol. FACOAL170(ISO) (EC 6.2.1.2, 6.2.1.3), encoded by NC_011144_1_2306862_2308418 or NC_011144_1_2389180_2390715.
- ATP + CoA + Myristic acid → H+ + AMP + PPi + Myristoyl-CoA in the cytosol. acyl-coenzyme A ligase (EC 6.2.1.2, 6.2.1.3), encoded by NC_011144_1_2306862_2308418 or NC_011144_1_2389180_2390715.
- ATP [cytosol] + CoA [cytosol] + H+ [extracellular space] + Decanoate [extracellular space] → 2 H+ [cytosol] + AMP [cytosol] + PPi [cytosol] + Decanoyl-CoA [cytosol]. fatty-acid-CoA ligase (decanoate transport via vectoral Co-A coupling) (EC 6.2.1.2, 6.2.1.3), encoded by NC_011144_1_2306862_2308418 or NC_011144_1_2389180_2390715.
- ATP [cytosol] + CoA [cytosol] + H+ [extracellular space] + ddca [extracellular space] → 2 H+ [cytosol] + AMP [cytosol] + PPi [cytosol] + Lauroyl-CoA [cytosol]. fatty-acid-CoA ligase (dodecanoate transport via vectoral Co-A coupling) (EC 6.2.1.2, 6.2.1.3), encoded by NC_011144_1_2306862_2308418 or NC_011144_1_2389180_2390715.
- ATP [cytosol] + CoA [cytosol] + H+ [extracellular space] + Myristic acid [extracellular space] → 2 H+ [cytosol] + AMP [cytosol] + PPi [cytosol] + Myristoyl-CoA [cytosol]. fatty-acid-CoA ligase (tetradecanoate transport via vectoral Co-A coupling) (EC 6.2.1.2, 6.2.1.3), encoded by NC_011144_1_2306862_2308418 or NC_011144_1_2389180_2390715.
- ATP [cytosol] + CoA [cytosol] + H+ [extracellular space] + tetradecenoate [extracellular space] → H+ [cytosol] + AMP [cytosol] + PPi [cytosol] + Tetradecenoyl-CoA [cytosol]. fatty-acid-CoA ligase (tetradecenoate transport via vectoral Co-A coupling) (EC 6.2.1.2, 6.2.1.3), encoded by NC_011144_1_2306862_2308418 or NC_011144_1_2389180_2390715.
- ATP [cytosol] + CoA [cytosol] + H+ [extracellular space] + Palmitate [extracellular space] → 2 H+ [cytosol] + AMP [cytosol] + PPi [cytosol] + Palmitoyl-CoA [cytosol]. fatty-acid-CoA ligase (hexadecanoate transport via vectoral Co-A coupling) (EC 6.2.1.2, 6.2.1.3), encoded by NC_011144_1_2306862_2308418 or NC_011144_1_2389180_2390715.
- ATP [cytosol] + CoA [cytosol] + H+ [extracellular space] + hexadecenoate [extracellular space] → H+ [cytosol] + AMP [cytosol] + PPi [cytosol] + Hexadecenoyl-CoA [cytosol]. fatty-acid-CoA ligase (hexadecenoate transport via vectoral Co-A coupling) (EC 6.2.1.2, 6.2.1.3), encoded by NC_011144_1_2306862_2308418 or NC_011144_1_2389180_2390715.
- ATP [cytosol] + CoA [cytosol] + H+ [extracellular space] + ocdca [extracellular space] → 2 H+ [cytosol] + AMP [cytosol] + PPi [cytosol] + strcoa [cytosol]. fatty-acid-CoA ligase (octadecanoate transport via vectoral Co-A coupling) (EC 6.2.1.2, 6.2.1.3), encoded by NC_011144_1_2306862_2308418 or NC_011144_1_2389180_2390715.
- ATP [cytosol] + CoA [cytosol] + H+ [extracellular space] + octadecenoate [extracellular space] → H+ [cytosol] + AMP [cytosol] + PPi [cytosol] + Octadecenoyl-CoA [cytosol]. fatty-acid-CoA ligase (octadecenoate transport via vectoral Co-A coupling) (EC 6.2.1.2, 6.2.1.3), encoded by NC_011144_1_2306862_2308418 or NC_011144_1_2389180_2390715.
- ATP [cytosol] + CoA [cytosol] + H+ [extracellular space] + Hexanoate [extracellular space] → 2 H+ [cytosol] + AMP [cytosol] + PPi [cytosol] + Hexanoyl-CoA [cytosol]. fatty-acid-CoA ligase (hexanoate transport via vectoral Co-A coupling) (EC 6.2.1.2, 6.2.1.3), encoded by NC_011144_1_2306862_2308418 or NC_011144_1_2389180_2390715.
- ATP [cytosol] + CoA [cytosol] + H+ [extracellular space] + octanoate [extracellular space] → 2 H+ [cytosol] + AMP [cytosol] + PPi [cytosol] + Octanoyl-CoA [cytosol]. fatty-acid-CoA ligase (octanoate transport via vectoral Co-A coupling) (EC 6.2.1.2, 6.2.1.3), encoded by NC_011144_1_2306862_2308418 or NC_011144_1_2389180_2390715.
- ATP + CoA + octanoate → H+ + AMP + PPi + Octanoyl-CoA in the cytosol. octanoyl-CoA ligase (EC 6.2.1.2, 6.2.1.3), encoded by NC_011144_1_2306862_2308418 or NC_011144_1_2389180_2390715.
- ATP + CoA + octadecynoate → AMP + PPi + Octadecynoyl-CoA in the cytosol. fatty-acid--CoA ligase (octadecynoate) (EC 6.2.1.2, 6.2.1.3), encoded by NC_011144_1_2306862_2308418 or NC_011144_1_2389180_2390715.
- ATP + CoA + ocdca → H+ + AMP + PPi + strcoa in the cytosol. acyl-coenzyme A ligase (EC 6.2.1.2, 6.2.1.3), encoded by NC_011144_1_2306862_2308418 or NC_011144_1_2389180_2390715.
- ATP + CoA + ddca → H+ + AMP + PPi + Lauroyl-CoA in the cytosol. acyl-coenzyme A ligase (EC 6.2.1.2, 6.2.1.3), encoded by NC_011144_1_2306862_2308418 or NC_011144_1_2389180_2390715.
- ATP + CoA + Decanoate → H+ + AMP + PPi + Decanoyl-CoA in the cytosol. fatty-acid--CoA ligase (decanoate), peroxisomal (EC 6.2.1.2, 6.2.1.3), encoded by NC_011144_1_2306862_2308418 or NC_011144_1_2389180_2390715.
- ATP + CoA + Fatty acid (Iso-C16:1) ⇌ H+ + AMP + PPi + Iso-C16:1 CoA in the cytosol. fatty-acid--CoA ligase (Iso-C16:1) (EC 6.2.1.2, 6.2.1.3), encoded by NC_011144_1_2306862_2308418 or NC_011144_1_2389180_2390715.
- ATP + CoA + Fatty acid (Anteiso-C17:1) ⇌ H+ + AMP + PPi + Anteiso-C17:1 CoA in the cytosol. fatty-acid--CoA ligase (anteiso-C17:1) (EC 6.2.1.2, 6.2.1.3), encoded by NC_011144_1_2306862_2308418 or NC_011144_1_2389180_2390715.
- ATP + CoA + Fatty acid (Iso-C17:1) ⇌ H+ + AMP + PPi + Iso-C17:1 CoA in the cytosol. fatty-acid--CoA ligase (Iso-C17:1) (EC 6.2.1.2, 6.2.1.3), encoded by NC_011144_1_2306862_2308418 or NC_011144_1_2389180_2390715.
- ATP + CoA + fa1 → AMP + PPi + Iso-C14:0 CoA in the cytosol. fatty-acid--CoA ligase (Iso-C14:0) (EC 6.2.1.2, 6.2.1.3), encoded by NC_011144_1_2306862_2308418 or NC_011144_1_2389180_2390715.
- ATP + CoA + fa4 → AMP + PPi + Anteiso-C15:0 CoA in the cytosol. fatty-acid--CoA ligase (anteiso-C15:0) (EC 6.2.1.2, 6.2.1.3), encoded by NC_011144_1_2306862_2308418 or NC_011144_1_2389180_2390715.
- ATP + CoA + fa3 → AMP + PPi + Iso-C15:0 CoA in the cytosol. fatty-acid--CoA ligase (Iso-C15:0) (EC 6.2.1.2, 6.2.1.3), encoded by NC_011144_1_2306862_2308418 or NC_011144_1_2389180_2390715.
- ATP + CoA + fa6 → AMP + PPi + Iso-C16:0 CoA in the cytosol. fatty-acid--CoA ligase (Iso-C16:0) (EC 6.2.1.2, 6.2.1.3), encoded by NC_011144_1_2306862_2308418 or NC_011144_1_2389180_2390715.
- ATP + CoA + fa11 → AMP + PPi + Iso-C17:0 CoA in the cytosol. fatty-acid--CoA ligase (Iso-C17:0) (EC 6.2.1.2, 6.2.1.3), encoded by NC_011144_1_2306862_2308418 or NC_011144_1_2389180_2390715.
- ATP + CoA + Oleate → H+ + AMP + PPi + cis-octadec-9-enoyl-coa in the cytosol. acyl coa transferase (c18:1(c9)) (EC 6.2.1.2, 6.2.1.3), encoded by NC_011144_1_2306862_2308418 or NC_011144_1_2389180_2390715.

Subsystem: linoleate biosynthesis II (animals)